One subsystem of Gut microbiome atlas model msp_0578, a genome-scale metabolic model of [Clostridium] sp. CAG:269 (metagenomic species pangenome msp_0578): 141 reactions.
The model file names no subsystems; reactions are grouped by the subsystem or pathway that their identifiers have in BiGG, VMH, KEGG or MetaCyc, so a group may be only a fragment of its pathway.

reaction | equation | compartment | EC | gene rule | PMID
t_Cl | Cl- [boundary] <-> Cl- [cytosol] | several | - | - | -
t_Sulfate | Sulfate [boundary] <-> Sulfate [cytosol] | several | - | - | -
t_Cu2+ | Cu2+ [boundary] <-> Cu2+ [cytosol] | several | - | - | -
t_Mg | Mg [boundary] <-> Mg [cytosol] | several | - | - | -
t_Ca2+ | Ca2+ [boundary] <-> Ca2+ [cytosol] | several | - | - | -
t_NH3 | NH3 [boundary] <-> NH3 [cytosol] | several | - | - | -
t_H2O | H2O [boundary] <-> H2O [cytosol] | several | - | - | -
t_Biomass | Biomass [boundary] <-> Biomass [cytosol] | several | - | - | -
t_Butyrate | Butyrate [boundary] <-> Butyrate [cytosol] | several | - | - | -
t_D-Lactate | D-Lactate [boundary] <-> D-Lactate [cytosol] | several | - | - | -
t_Ethanol | Ethanol [boundary] <-> Ethanol [cytosol] | several | - | - | -
t_Formate | Formate [boundary] <-> Formate [cytosol] | several | - | - | -
t_H2 | H2 [boundary] <-> H2 [cytosol] | several | - | - | -
t_L-Lactate | L-Lactate [boundary] <-> L-Lactate [cytosol] | several | - | - | -
t_Nitrite | Nitrite [boundary] <-> Nitrite [cytosol] | several | - | - | -
t_Phosphate | Phosphate [boundary] <-> Phosphate [cytosol] | several | - | - | -
t_Propionate | Propionate [boundary] <-> Propionate [cytosol] | several | - | - | -
t_O2 | O2 [boundary] <-> O2 [cytosol] | several | - | - | -
t_D-Glucose | D-Glucose [boundary] <-> D-Glucose [cytosol] | several | - | - | -
t_CO2 | CO2 [boundary] <-> CO2 [cytosol] | several | - | - | -
t_Acetate | Acetate [boundary] <-> Acetate [cytosol] | several | - | - | -
t_Succinate | Succinate [boundary] <-> Succinate [cytosol] | several | - | - | -
t_H2S | H2S [boundary] <-> H2S [cytosol] | several | - | - | -
t_Fe2 | Fe2+ [boundary] <-> Fe2+ [cytosol] | several | - | - | -
t_fe3 | fe3 [boundary] <-> fe3 [cytosol] | several | - | - | -
t_Acetaldehyde | Acetaldehyde [boundary] <-> Acetaldehyde [cytosol] | several | - | - | -
t_Adenosine | Adenosine [boundary] <-> Adenosine [cytosol] | several | - | - | -
t_AMP | AMP [boundary] <-> AMP [cytosol] | several | - | - | -
t_Amylotriose | Amylotriose [boundary] <-> Amylotriose [cytosol] | several | - | - | -
t_BIOT | BIOT [boundary] <-> BIOT [cytosol] | several | - | - | -
t_Cytidine | Cytidine [boundary] <-> Cytidine [cytosol] | several | - | - | -
t_Cytosine | Cytosine [boundary] <-> Cytosine [cytosol] | several | - | - | -
t_DAlanine | D-Alanine [boundary] <-> D-Alanine [cytosol] | several | - | - | -
t_Deoxyadenosine | Deoxyadenosine [boundary] <-> Deoxyadenosine [cytosol] | several | - | - | -
t_Deoxyguanosine | Deoxyguanosine [boundary] <-> Deoxyguanosine [cytosol] | several | - | - | -
t_Deoxyinosine | Deoxyinosine [boundary] <-> Deoxyinosine [cytosol] | several | - | - | -
t_Deoxyuridine | Deoxyuridine [boundary] <-> Deoxyuridine [cytosol] | several | - | - | -
t_DRibose | D-Ribose [boundary] <-> D-Ribose [cytosol] | several | - | - | -
t_Glycerol | Glycerol [boundary] <-> Glycerol [cytosol] | several | - | - | -
t_GSH | GSH [boundary] <-> GSH [cytosol] | several | - | - | -
t_Guanine | Guanine [boundary] <-> Guanine [cytosol] | several | - | - | -
t_H2S2O3 | H2S2O3 [boundary] <-> H2S2O3 [cytosol] | several | - | - | -
t_Heme | Heme [boundary] <-> Heme [cytosol] | several | - | - | -
t_Homocysteine | Homocysteine [boundary] <-> Homocysteine [cytosol] | several | - | - | -
t_HYXN | HYXN [boundary] <-> HYXN [cytosol] | several | - | - | -
t_Inosine | Inosine [boundary] <-> Inosine [cytosol] | several | - | - | -
t_LAlanine | L-Alanine [boundary] <-> L-Alanine [cytosol] | several | - | - | -
t_LArabinose | L-Arabinose [boundary] <-> L-Arabinose [cytosol] | several | - | - | -
t_LArginine | L-Arginine [boundary] <-> L-Arginine [cytosol] | several | - | - | -
t_LAsparagine | L-Asparagine [boundary] <-> L-Asparagine [cytosol] | several | - | - | -
t_LAspartate | L-Aspartate [boundary] <-> L-Aspartate [cytosol] | several | - | - | -
t_LCysteine | L-Cysteine [boundary] <-> L-Cysteine [cytosol] | several | - | - | -
t_LGlutamate | L-Glutamate [boundary] <-> L-Glutamate [cytosol] | several | - | - | -
t_LGlutamine | L-Glutamine [boundary] <-> L-Glutamine [cytosol] | several | - | - | -
t_LHistidine | L-Histidine [boundary] <-> L-Histidine [cytosol] | several | - | - | -
t_LInositol | L-Inositol [boundary] <-> L-Inositol [cytosol] | several | - | - | -
t_LIsoleucine | L-Isoleucine [boundary] <-> L-Isoleucine [cytosol] | several | - | - | -
t_LLeucine | L-Leucine [boundary] <-> L-Leucine [cytosol] | several | - | - | -
t_LLysine | L-Lysine [boundary] <-> L-Lysine [cytosol] | several | - | - | -
t_LMethionine | L-Methionine [boundary] <-> L-Methionine [cytosol] | several | - | - | -
t_LPhenylalanine | L-Phenylalanine [boundary] <-> L-Phenylalanine [cytosol] | several | - | - | -
t_LThreonine | L-Threonine [boundary] <-> L-Threonine [cytosol] | several | - | - | -
t_LTryptophan | L-Tryptophan [boundary] <-> L-Tryptophan [cytosol] | several | - | - | -
t_LTyrosine | L-Tyrosine [boundary] <-> L-Tyrosine [cytosol] | several | - | - | -
t_LValine | L-Valine [boundary] <-> L-Valine [cytosol] | several | - | - | -
t_Maltose | Maltose [boundary] <-> Maltose [cytosol] | several | - | - | -
t_Niacin | Niacin [boundary] <-> Niacin [cytosol] | several | - | - | -
t_Ornithine | Ornithine [boundary] <-> Ornithine [cytosol] | several | - | - | -
t_PPi | PPi [boundary] <-> PPi [cytosol] | several | - | - | -
t_XAN | XAN [boundary] <-> XAN [cytosol] | several | - | - | -
t_5Deoxyadenosine | 5'-Deoxyadenosine [boundary] <-> 5'-Deoxyadenosine [cytosol] | several | - | - | -
t_Acetoacetate | Acetoacetate [boundary] <-> Acetoacetate [cytosol] | several | - | - | -
t_Citrate | Citrate [boundary] <-> Citrate [cytosol] | several | - | - | -
t_CysGly | Cys-Gly [boundary] <-> Cys-Gly [cytosol] | several | - | - | -
t_Dulcose | Dulcose [boundary] <-> Dulcose [cytosol] | several | - | - | -
t_Glycine | Glycine [boundary] <-> Glycine [cytosol] | several | - | - | -
t_Glycolaldehyde | Glycolaldehyde [boundary] <-> Glycolaldehyde [cytosol] | several | - | - | -
t_LProline | L-Proline [boundary] <-> L-Proline [cytosol] | several | - | - | -
t_Maltohexaose | Maltohexaose [boundary] <-> Maltohexaose [cytosol] | several | - | - | -
t_Methanol | Methanol [boundary] <-> Methanol [cytosol] | several | - | - | -
t_NAcetylDglucosamine | N-Acetyl-D-glucosamine [boundary] <-> N-Acetyl-D-glucosamine [cytosol] | several | - | - | -
t_Putrescine | Putrescine [boundary] <-> Putrescine [cytosol] | several | - | - | -
t_Pyridoxal | Pyridoxal [boundary] <-> Pyridoxal [cytosol] | several | - | - | -
t_Riboflavin | Riboflavin [boundary] <-> Riboflavin [cytosol] | several | - | - | -
t_Sorbitol | Sorbitol [boundary] <-> Sorbitol [cytosol] | several | - | - | -
t_Spermidine | Spermidine [boundary] <-> Spermidine [cytosol] | several | - | - | -
t_Taurine | Taurine [boundary] <-> Taurine [cytosol] | several | - | - | -
t_Thiamin | Thiamin [boundary] <-> Thiamin [cytosol] | several | - | - | -
t_Thymidine | Thymidine [boundary] <-> Thymidine [cytosol] | several | - | - | -
t_Thyminose | Thyminose [boundary] <-> Thyminose [cytosol] | several | - | - | -
t_Uracil | Uracil [boundary] <-> Uracil [cytosol] | several | - | - | -
t_Uridine | Uridine [boundary] <-> Uridine [cytosol] | several | - | - | -
t_Mn2+ | Mn2+ [boundary] <-> Mn2+ [cytosol] | several | - | - | -
t_Fumarate | Fumarate [boundary] <-> Fumarate [cytosol] | several | - | - | -
t_Adenine | Adenine [boundary] <-> Adenine [cytosol] | several | - | - | -
t_Nicotinamide | Nicotinamide [boundary] <-> Nicotinamide [cytosol] | several | - | - | -
t_4-Hydroxybenzoate | 4-Hydroxybenzoate [boundary] <-> 4-Hydroxybenzoate [cytosol] | several | - | - | -
t_Co2+ | Co2+ [boundary] <-> Co2+ [cytosol] | several | - | - | -
t_D-Glutamate | D-Glutamate [boundary] <-> D-Glutamate [cytosol] | several | - | - | -
t_Nitrate | Nitrate [boundary] <-> Nitrate [cytosol] | several | - | - | -
t_Chorismate | Chorismate [boundary] <-> Chorismate [cytosol] | several | - | - | -
t_Folate | Folate [boundary] <-> Folate [cytosol] | several | - | - | -
t_N-Acetyl-D-mannosamine | N-Acetyl-D-mannosamine [boundary] <-> N-Acetyl-D-mannosamine [cytosol] | several | - | - | -
t_Siroheme | Siroheme [boundary] <-> Siroheme [cytosol] | several | - | - | -
t_Menaquinone 7 | Menaquinone 7 [boundary] <-> Menaquinone 7 [cytosol] | several | - | - | -
NADH dehydrogenase (menaquinone-7 & 4 protons) | NADH [cytosol] + 5 H+ [cytosol] + Menaquinone 7 [cytosol] -> NAD [cytosol] + mql7 [cytosol] + 4 H+ [extracellularC] | several | 1.6.5.3 | - | -
NADH dehydrogenase (Menaquinone 7 & 2 protons) | NADH [cytosol] + 3 H+ [cytosol] + Menaquinone 7 [cytosol] -> NAD [cytosol] + mql7 [cytosol] + 2 H+ [extracellularC] | several | - | - | -
t_2-Demethylmenaquinone 8 | 2-Demethylmenaquinone 8 [boundary] <-> 2-Demethylmenaquinone 8 [cytosol] | several | - | - | -
NADH dehydrogenase (demethylmenaquinone-8 & 3 protons) (periplasm) | NADH [cytosol] + 2-Demethylmenaquinone 8 [cytosol] + H+ [extracellularC] -> NAD [cytosol] + 2-Demethylmenaquinol 8 [cytosol] | several | 1.6.5.3 | - | -
NADH dehydrogenase (demethylmenaquinone-8 & 2.8 protons) | NADH [cytosol] + 3.8 H+ [cytosol] + 2-Demethylmenaquinone 8 [cytosol] -> NAD [cytosol] + 2-Demethylmenaquinol 8 [cytosol] + 2.8 H+ [extracellularC] | several | 1.6.5.3 | - | -
t_Menaquinone 8 | Menaquinone 8 [boundary] <-> Menaquinone 8 [cytosol] | several | - | - | -
NADH dehydrogenase (menaquinone-8 & 3 protons) (periplasm) | NADH [cytosol] + 4 H+ [cytosol] + Menaquinone 8 [cytosol] -> NAD [cytosol] + Menaquinol 8 [cytosol] + 3 H+ [extracellularC] | several | 1.6.5.3 | - | -
NADH dehydrogenase (menaquinone-8 & 2 protons) | NADH [cytosol] + 3 H+ [cytosol] + Menaquinone 8 [cytosol] -> NAD [cytosol] + Menaquinol 8 [cytosol] + 2 H+ [extracellularC] | several | 1.6.5.3 | - | -
t_Ubiquinone-8 | Ubiquinone-8 [boundary] <-> Ubiquinone-8 [cytosol] | several | - | - | -
t_2-Oxobutyrate | 2-Oxobutyrate [boundary] <-> 2-Oxobutyrate [cytosol] | several | - | - | -
t_Neu5Ac | Neu5Ac [boundary] <-> Neu5Ac [cytosol] | several | - | - | -
t_Glycerol-3-phosphate | Glycerol-3-phosphate [boundary] <-> Glycerol-3-phosphate [cytosol] | several | - | - | -
t_H+ | H+ [boundary] <-> H+ [cytosol] | several | - | - | -
t_indol | indol [boundary] <-> indol [cytosol] | several | - | - | -
t_Nicotinamide ribonucleotide | Nicotinamide ribonucleotide [boundary] <-> Nicotinamide ribonucleotide [cytosol] | several | - | - | -
t_PAN | PAN [boundary] <-> PAN [cytosol] | several | - | - | -
t_Pyridoxal phosphate | Pyridoxal phosphate [boundary] <-> Pyridoxal phosphate [cytosol] | several | - | - | -
t_Zn2+ | Zn2+ [boundary] <-> Zn2+ [cytosol] | several | - | - | -
t_1,2-Diacyl-sn-glycerol dioctadecanoyl | 1,2-Diacyl-sn-glycerol dioctadecanoyl [boundary] <-> 1,2-Diacyl-sn-glycerol dioctadecanoyl [cytosol] | several | - | - | -
t_meso-2,6-Diaminopimelate | meso-2,6-Diaminopimelate [boundary] <-> meso-2,6-Diaminopimelate [cytosol] | several | - | - | -
t_L-Serine | L-Serine [boundary] <-> L-Serine [cytosol] | several | - | - | -
t_D-Fructose | D-Fructose [boundary] <-> D-Fructose [cytosol] | several | - | - | -
t_L-Fucose | L-Fucose [boundary] <-> L-Fucose [cytosol] | several | - | - | -
t_Arabinan | Arabinan [boundary] <-> Arabinan [cytosol] | several | - | - | -
t_Starch | Starch [boundary] <-> Starch [cytosol] | several | - | - | -
t_octanoate | octanoate [boundary] <-> octanoate [cytosol] | several | - | - | -
t_Amylose | Amylose [boundary] <-> Amylose [cytosol] | several | - | - | -
t_Isovaleric_acid | Isovaleric acid [boundary] <-> Isovaleric acid [cytosol] | several | - | - | -
t_H2O2 | H2O2 [boundary] <-> H2O2 [cytosol] | several | - | - | -
t_Nitric_oxide | NO [boundary] <-> NO [cytosol] | several | - | - | -
NADH dehydrogenase (ubiquinone-8 & 3 protons) (periplasm) | NADH [cytosol] + 4 H+ [cytosol] + Ubiquinone-8 [cytosol] -> NAD [cytosol] + Ubiquinol-8 [cytosol] + 3 H+ [extracellularC] | several | 1.6.5.3 | - | -
NADH:ubiquinone oxidoreductase | QH2 [cytosol] -> Q [cytosol] + 2 H+ [extracellularC] | several | 1.6.5.3, 1.6.99.3 | - | -
NADH dehydrogenase (ubiquinone-8 & 4 protons) | NADH [cytosol] + 5 H+ [cytosol] + Ubiquinone-8 [cytosol] -> NAD [cytosol] + Ubiquinol-8 [cytosol] + 4 H+ [extracellularC] | several | 1.6.5.3 | - | -
NADH dehydrogenase (methylmenaquinone-7 & 4 protons) | NADH [cytosol] + 5 H+ [cytosol] + methylmenaquinone 7 [cytosol] -> NAD [cytosol] + methymenaquinol 7 [cytosol] + 4 H+ [extracellularC] | several | 1.6.5.3 | - | -
NADH dehydrogenase (ubiquinone-8 & 3.5 protons) | NADH [cytosol] + 4.5 H+ [cytosol] + Ubiquinone-8 [cytosol] -> NAD [cytosol] + Ubiquinol-8 [cytosol] + 3.5 H+ [extracellularC] | several | 1.6.5.3 | - | -
t_Sulfite | Sulfite [boundary] <-> Sulfite [cytosol] | several | - | - | -

Subsystem: Transport